Nitrogen metabolism in Bacillus cereus VD214
Subsystem of AGORA2 Bacillus cereus VD214, a genome-scale metabolic model of Bacillus cereus VD214, version 2.01. It holds 6 reactions and 5 genes.

reaction | equation | compartment | EC | gene rule | PMID
carbamate hydro-lyase | Cyanate + H2O => Carbamate | cytosol | 4.2.1.104 | WP_001081568.1 or IKI_RS22685 | -
carbamate hydro-lyase | Carbamate + 2 H+ <=> CO2 + Ammonium | cytosol | 4.2.1.104 | IKI_RS22685 or WP_001081568.1 | -
Cyanate C-N-lyase | Cyanate + H+ + Bicarbonate <=> Carbamate + CO2 | cytosol | - | WP_001081568.1 or IKI_RS22685 | -
NADH:hydroxylamine oxidoreductase | H2O + NAD+ + Ammonium <=> 2 H+ + Hydroxylamine + NADH | cytosol | - | WP_002093521.1 or IKI_RS14035 | -
nitric oxide dioxygenase | NADH + 2 Nitric oxide + 2 O2 => H+ + NAD+ + 2 Nitrate | cytosol | 1.14.12.17 | 1053245.3.1682_87.peg | -
nitric oxide dioxygenase | NADPH + 2 Nitric oxide + 2 O2 => H+ + NADP+ + 2 Nitrate | cytosol | 1.14.12.17 | 1053245.3.1682_87.peg | -